Xylene degradation in Serratia marcescens FGI94
Subsystem of Path2Models BMID000000142435, a genome-scale metabolic model of Serratia marcescens FGI94. It holds 13 reactions and 7 genes.
The model assigns no subsystems; reactions are grouped by the KEGG pathway of their KEGG reaction, so a group may be only a fragment of its pathway. Arrows are two-way because the pipeline did not curate directions.

1. R05291 (MNXR59820_i), EC 1.14.12.-
   H(+) + p-toluate + dioxygen + NADPH ⇌ cis-1,2-dihydroxy-4-methylcyclohexa-3,5-diene-1-carboxylate + NADP(+)  (intracellular)
   Genes: D781_2847 or D781_2848 or D781_2849
   KEGG R05291

2. R05290 (MNXR55868_i), EC 1.14.12.-, 1.14.12.10
   H(+) + NADH(2-) + p-toluate + dioxygen ⇌ cis-1,2-dihydroxy-4-methylcyclohexa-3,5-diene-1-carboxylate + NAD(+)  (intracellular)
   Genes: D781_2847 or D781_2848 or D781_2849
   KEGG R05290

3. cis-1,2-Dihydroxy-4-methylcyclohexa-3,5-diene-1-carboxylate:NAD+ oxidoreductase (decarboxylating) (MNXR55217_i), EC 1.3.1.67
   H(+) + NADH(2-) + CO(2) + 4-methylcatechol ⇌ H(+) + cis-1,2-dihydroxy-4-methylcyclohexa-3,5-diene-1-carboxylate + NAD(+)  (intracellular)
   Genes: D781_2850
   KEGG R05292

4. cis-1,2-Dihydroxy-4-methylcyclohexa-3,5-diene-1-carboxylate:NADP+ oxidoreductase (decarboxylating) (MNXR56608_i), EC 1.3.1.67
   CO(2) + NADPH + 4-methylcatechol ⇌ cis-1,2-dihydroxy-4-methylcyclohexa-3,5-diene-1-carboxylate + NADP(+)  (intracellular)
   Genes: D781_2850
   KEGG R05293

5. acetaldehyde:NAD+ oxidoreductase (CoA-acetylating) (MNXR353_i), EC 1.2.1.10
   H(+) + NADH(2-) + acetyl-CoA(4-) ⇌ CoA + acetaldehyde + NAD(+)  (intracellular)
   Genes: D781_2447
   KEGG R00228

6. R05428 (MNXR16097_i), EC 1.14.12.-
   H(+) + NADH(2-) + dioxygen + o-toluate ⇌ 1,6-dihydroxy-2-methylcyclohexa-2,4-diene-1-carboxylate + NAD(+)  (intracellular)
   Genes: D781_2847 or D781_2848 or D781_2849
   KEGG R05428

7. 1,2-Dihydroxy-6-methylcyclohexa-3,5-dienecarboxylate:NAD+ oxidoreductase (decarboxylating) (MNXR1532_i), EC 1.3.1.68
   1,6-dihydroxy-2-methylcyclohexa-2,4-diene-1-carboxylate + NAD(+) ⇌ NADH(2-) + 3-methylcatechol + CO(2)  (intracellular)
   Genes: D781_2850
   KEGG R05314

8. 1,6-dihydroxy-5-methylcyclohexa-2,4-dienecarboxylate:NAD+ oxidoreductase (decarboxylating) (MNXR55216_i), EC 1.3.1.-
   H(+) + NAD(+) + 1,2-Dihydroxy-3-methylcyclohexa-3,5-dienecarboxylate ⇌ H(+) + NADH(2-) + 3-methylcatechol + CO(2)  (intracellular)
   Genes: D781_2850
   KEGG R05309

9. R05665 (MNXR31928_i), EC 1.14.12.-, 1.14.12.10
   H(+) + NADH(2-) + dioxygen + m-toluate ⇌ NAD(+) + 1,2-Dihydroxy-3-methylcyclohexa-3,5-dienecarboxylate  (intracellular)
   Genes: D781_2847 or D781_2848 or D781_2849
   KEGG R05665

10. 4-Methylbenzyl alcohol:NAD+ oxidoreductase (MNXR242_i), EC 1.1.1.90
   H(+) + NADH(2-) + p-tolualdehyde ⇌ 4-methylbenzyl alcohol + NAD(+)  (intracellular)
   Genes: D781_1343
   KEGG R05282

11. R05347 (MNXR169_i), EC 1.1.1.90
   H(+) + NADH(2-) + m-tolualdehyde ⇌ 3-methylbenzyl alcohol + NAD(+)  (intracellular)
   Genes: D781_1343
   KEGG R05347

12. R05348 (MNXR16033_i), EC 1.1.1.90
   H(+) + NADH(2-) + o-tolualdehyde ⇌ 2-Methylbenzyl alcohol + NAD(+)  (intracellular)
   Genes: D781_1343
   KEGG R05348

13. R05247 (MNXR15981_i), EC 1.13.11.-, 1.14.12.-
   H(+) + NADH(2-) + dioxygen + p-cumate ⇌ cis-5,6-dihydroxy-4-isopropylcyclohexa-1,3-dienecarboxylate + NAD(+)  (intracellular)
   Genes: D781_3690
   KEGG R05247